AGORA2 Helicobacter pylori Hp A 16: Cell wall biosynthesis
Organism: Helicobacter pylori Hp A 16
35 reactions and 26 genes.
Reactions are grouped by the subsystem they have in other AGORA2 strains.

- CMP + 2 H+ + Plasmenylethanolamine <=> 1-Alkenyl-2-acylglycerol + CDP-ethanolamine(1-) in the cytoplasm. R07384, encoded by WP_000967151.1 or AYS11_RS03135.
- Ethanolamine => Acetaldehyde + Ammonium in the cytoplasm. Ethanolamine ammonia-lyase (EC 4.3.1.7), encoded by AYS11_RS05160 or WP_000893818.1.
- Acetyl-CoA + D-Glucosamine 1-phosphate => N-Acetyl-D-glucosamine 1-phosphate + CoA + H+ in the cytoplasm. glucosamine-1-phosphate N-acetyltransferase (EC 2.3.1.157), encoded by 992055.3.844_5_4.peg.
- ATP + Ammonium + Undecaprenyl-diphospho-N-acetylmuramoyl-(N-acetylglucosamine)-L-alanyl-D-glutamyl-L-lysyl-D-alanyl-D-alanine => ADP + H+ + phosphate + Undecaprenyl-diphospho-N-acetylmuramoyl-(N-acetylglucosamine)-L-alanyl-D-glutaminyl-L-lysyl-D-alanyl-D-alanine in the cytoplasm. glutamine synthetase (uaaAgld) (EC 6.3.1.2), encoded by AYS11_RS03220.
- Glycerol 3-phosphate + fa6coa,Iso-C16:0 CoA Isohexadecanoyl-CoA <=> 1-hexadecanoyl-sn-glycerol 3-phosphate + CoA in the cytoplasm. Hexadecanoyl(palmitoyl)-glycerol-3-phosphate O-acyltransferase, encoded by WP_001874782.1 or (AYS11_RS07800 and AYS11_RS01395).
- D-Glucosamine 1-phosphate <=> D-Glucosamine 6-phosphate in the cytoplasm. phosphoglucosamine mutase (EC 5.4.2.10), encoded by 992055.3.1425_3.peg or 992055.3.162_3.peg.
- Glycerol 3-phosphate + Stearoyl-CoA (n-C18:0CoA) => 1-octadecanoyl-sn-glycerol 3-phosphate + CoA in the cytoplasm. Stearoyl-glycerol-3-phosphate O-acyltransferase, encoded by WP_001874782.1 or (AYS11_RS01395 and AYS11_RS07800).
- Glycerol 3-phosphate + Tetradecanoyl-CoA (n-C14:0CoA) <=> 1-tetradecanoyl-sn-glycerol 3-phosphate + CoA in the cytoplasm. Tetradecanoyl-CoA(myristoyl)-glycerol-3-phosphate O-acyltransferase, encoded by WP_001874782.1 or (AYS11_RS01395 and AYS11_RS07800).
- dTDP-4-dehydro-6-deoxy-alpha-D-glucose(2-) => dTDP-4-dehydro-6-deoxy-L-mannose(2-) in the cytoplasm. DTDP-4-Dehydrorhamnose 3, 5-Epimerase (EC 5.1.3.13), no gene assigned.
- Myristoyllipoteichoic acid (n=24), linked, unsubstituted + 24 UDP-N-acetyl-alpha-D-glucosamine(2-) <=> 24 H+ + Myristoyllipoteichoic acid (n=24), linked, N-acetyl-D-glucosamine + 24 UDP in the cytoplasm. myristoyl-lipoteichoic acid synthesis (n=24), linked, N-acetylglucosamine substituted (EC 2.7.8.-), encoded by AYS11_RS00330.
- Palmitoyllipoteichoic acid (n=24), linked, unsubstituted + 24 UDP-N-acetyl-alpha-D-glucosamine(2-) <=> 24 H+ + Palmitoyllipoteichoic acid (n=24), linked, N-acetyl-D-glucosamine + 24 UDP in the cytoplasm. palmitoyl-lipoteichoic acid synthesis (n=24), linked, N-acetylglucosamine substituted (EC 2.7.8.-), encoded by AYS11_RS00330.
- Stearoyllipoteichoic acid (n=24), linked, unsubstituted + 24 UDP-N-acetyl-alpha-D-glucosamine(2-) <=> 24 H+ + Stearoyllipoteichoic acid (n=24), linked, N-acetyl-D-glucosamine + 24 UDP in the cytoplasm. stearoyl-lipoteichoic acid synthesis (n=24), linked, N-acetylglucosamine substituted (EC 2.7.8.-), encoded by AYS11_RS00330.
- Anteisopentadecanoyllipoteichoic acid (n=24), linked, unsubstituted + 24 UDP-N-acetyl-alpha-D-glucosamine(2-) <=> Anteisopentadecanoyllipoteichoic acid (n=24), linked, N-acetyl-D-glucosamine + 24 H+ + 24 UDP in the cytoplasm. anteisopentadecanoyl-lipoteichoic acid synthesis (n=24), linked, N-acetylglucosamine substituted (EC 2.7.8.-), encoded by AYS11_RS00330.
- Anteisoheptadecanoyllipoteichoic acid (n=24), linked, unsubstituted + 24 UDP-N-acetyl-alpha-D-glucosamine(2-) <=> Anteisoheptadecanoyllipoteichoic acid (n=24), linked, N-acetyl-D-glucosamine + 24 H+ + 24 UDP in the cytoplasm. anteisoheptadecanoyl-lipoteichoic acid synthesis (n=24), linked, N-acetylglucosamine substituted (EC 2.7.8.-), encoded by AYS11_RS00330.
- Isotetradecanoyllipoteichoic acid (n=24), linked, unsubstituted + 24 UDP-N-acetyl-alpha-D-glucosamine(2-) <=> 24 H+ + Isotetradecanoyllipoteichoic acid (n=24), linked, N-acetyl-D-glucosamine + 24 UDP in the cytoplasm. isotetradecanoyl-lipoteichoic acid synthesis (n=24), linked, N-acetylglucosamine substituted (EC 2.7.8.-), encoded by AYS11_RS00330.
- Isopentadecanoyllipoteichoic acid (n=24), linked, unsubstituted + 24 UDP-N-acetyl-alpha-D-glucosamine(2-) <=> 24 H+ + Isopentadecanoyllipoteichoic acid (n=24), linked, N-acetyl-D-glucosamine + 24 UDP in the cytoplasm. isopentadecanoyl-lipoteichoic acid synthesis (n=24), linked, N-acetylglucosamine substituted (EC 2.7.8.-), encoded by AYS11_RS00330.
- Isohexadecanoyllipoteichoic acid (n=24), linked, unsubstituted + 24 UDP-N-acetyl-alpha-D-glucosamine(2-) <=> 24 H+ + Isohexadecanoyllipoteichoic acid (n=24), linked, N-acetyl-D-glucosamine + 24 UDP in the cytoplasm. isohexadecanoyl-lipoteichoic acid synthesis (n=24), linked, N-acetylglucosamine substituted (EC 2.7.8.-), encoded by AYS11_RS00330.
- Isoheptadecanoyllipoteichoic acid (n=24), linked, unsubstituted + 24 UDP-N-acetyl-alpha-D-glucosamine(2-) <=> 24 H+ + Isoheptadecanoyllipoteichoic acid (n=24), linked, N-acetyl-D-glucosamine + 24 UDP in the cytoplasm. isoheptadecanoyl-lipoteichoic acid synthesis (n=24), linked, N-acetylglucosamine substituted (EC 2.7.8.-), encoded by AYS11_RS00330.
- H+ + NADPH + UDP-N-acetyl-3-O-(1-carboxyvinyl)-D-glucosamine => NADP+ + UDP-N-acetylmuramate in the cytoplasm. UDP-N-acetylenolpyruvoylglucosamine reductase (EC 1.1.1.158), encoded by AYS11_RS06005 or WP_000894907.1.
- L-alanine + ATP + UDP-N-acetylmuramate => ADP + H+ + phosphate + UDP-N-acetylmuramoyl-L-alanine in the cytoplasm. UDP-N-acetylmuramoyl-L-alanine synthetase (EC 6.3.2.8), encoded by AYS11_RS03780 or WP_000897482.1.
- ATP + D-Glutamate + UDP-N-acetylmuramoyl-L-alanine => ADP + H+ + phosphate + UDP-N-acetylmuramoyl-L-alanyl-D-glutamate in the cytoplasm. UDP-N-acetylmuramoyl-L-alanyl-D-glutamate synthetase (EC 6.3.2.9), encoded by WP_000703495.1 or AYS11_RS03140.
- ATP + L-lysine + UDP-N-acetylmuramoyl-L-alanyl-D-glutamate <=> ADP + H+ + phosphate + UDP-N-acetylmuramoyl-L-alanyl-alpha-D-glutamyl-L-lysine in the cytoplasm. UDP-N-acetylmuramoyl-L-alanyl-D-glutamate:L-lysine ligase, encoded by AYS11_RS04485 or WP_000816558.1.
- meso-2,6-Diaminoheptanedioate + ATP + UDP-N-acetylmuramoyl-L-alanyl-D-glutamate => ADP + H+ + phosphate + UDP-N-acetylmuramoyl-L-alanyl-D-gamma-glutamyl-meso-2,6-diaminopimelate in the cytoplasm. UDP-N-acetylmuramoyl-L-alanyl-D-glutamyl-meso-2,6-diaminopimelate synthetase (EC 6.3.2.13), encoded by AYS11_RS07720.
- D-Alanyl-D-alanine + ATP + UDP-N-acetylmuramoyl-L-alanyl-D-gamma-glutamyl-meso-2,6-diaminopimelate => ADP + H+ + phosphate + UDP-N-acetylmuramoyl-L-alanyl-D-glutamyl-meso-2,6-diaminopimeloyl-D-alanyl-D-alanine in the cytoplasm. UDP-N-acetylmuramoyl-L-alanyl-D-glutamyl-meso-2,6-diaminopimeloyl-D-alanyl-D-alanine synthetase (EC 6.3.2.15), no gene assigned.
- Undecaprenyl phosphate + UDP-N-acetylmuramoyl-L-alanyl-D-glutamyl-meso-2,6-diaminopimeloyl-D-alanyl-D-alanine => Undecaprenyl-diphospho-N-acetylmuramoyl-L-alanyl-D-glutamyl-meso-2,6-diaminopimeloyl-D-alanyl-D-alanine + UMP in the cytoplasm. phospho-N-acetylmuramoyl-pentapeptide-transferase (meso-2,6-diaminopimelate) (EC 2.7.8.13), encoded by AYS11_RS03135 or WP_000967151.1.
- UDP-N-acetyl-alpha-D-glucosamine(2-) + Undecaprenyl-diphospho-N-acetylmuramoyl-L-alanyl-D-glutamyl-meso-2,6-diaminopimeloyl-D-alanyl-D-alanine => H+ + Undecaprenyl-diphospho-N-acetylmuramoyl-(N-acetylglucosamine)-L-ala-D-glu-meso-2,6-diaminopimeloyl-D-ala-D-ala + UDP in the cytoplasm. UDP-N-acetylglucosamine-N-acetylmuramyl-(pentapeptide)pyrophosphoryl-undecaprenol N-acetylglucosamine transferase (EC 2.4.1.227), encoded by AYS11_RS06165 or WP_000666635.1.
- ATP + Ammonium + Undecaprenyl-diphospho-N-acetylmuramoyl-(N-acetylglucosamine)-L-ala-D-glu-meso-2,6-diaminopimeloyl-D-ala-D-ala => ADP + H+ + phosphate + Undecaprenyl-diphospho-N-acetylmuramoyl-(N-acetylglucosamine)-L-alanyl-D-glutaminyl-meso-2,6-diaminopimeloyl-D-alanyl-D-alanine in the cytoplasm. glutamine synthetase (uaagmda) (EC 6.3.1.2), encoded by AYS11_RS03220.
- Peptidoglycan polymer (n-1 subunits) + H+ + Undecaprenyl-diphospho-N-acetylmuramoyl-(N-acetylglucosamine)-L-ala-D-glu-meso-2,6-diaminopimeloyl-D-ala-D-ala => Peptidoglycan polymer (n subunits) + CO2 + Undecaprenyl diphosphate in the cytoplasm. Peptidoglycan subunit synthesis, encoded by AYS11_RS03655.
- H2O + Undecaprenyl diphosphate => H+ + phosphate + Undecaprenyl phosphate in the cytoplasm. undecaprenyl-diphosphatase (EC 3.6.1.27), no gene assigned.
- UDP-N-acetyl-alpha-D-glucosamine(2-) + Undecaprenyl phosphate => UMP + Undecaprenyl diphospho N-acetyl-glucosamine in the cytoplasm. UDP-N-acetylglucosamine:undecaprenylphosphate N-acetylglucosamine -1-phosphate transferase (EC 2.7.8.33), encoded by AYS11_RS00330.
- UDP-N-acetylmuramoyl-L-alanyl-gamma-D-glutamyl-L-lysyl-D-alanyl-D-alanine + Undecaprenyl phosphate => Undecaprenyl-diphospho-N-acetylmuramoyl-L-alanyl-gamma-D-glutamyl-L-lysyl-D-alanyl-D-alanine + UMP in the cytoplasm. phospho-N-acetylmuramoyl-pentapeptide-transferase (gamma-glutamate) (EC 2.7.8.13), encoded by WP_000967151.1 or AYS11_RS03135.
- Undecaprenyl-diphospho-N-acetylmuramoyl-L-alanyl-gamma-D-glutamyl-L-lysyl-D-alanyl-D-alanine + UDP-N-acetyl-alpha-D-glucosamine(2-) => H+ + Undecaprenyl-diphospho-N-acetylmuramoyl-(N-acetylglucosamine)-L-alanyl-gamma-D-glutamyl-L-lysyl-D-alanyl-D-alanine + UDP in the cytoplasm. UDP-N-acetylglucosamine-N-acetylmuramyl-(pentapeptide)pyrophosphoryl-undecaprenol N-acetylglucosamine transferase (EC 2.4.1.227), encoded by AYS11_RS06165 or WP_000666635.1.
- ATP + Ammonium + Undecaprenyl-diphospho-N-acetylmuramoyl-(N-acetylglucosamine)-L-alanyl-gamma-D-glutamyl-L-lysyl-D-alanyl-D-alanine => ADP + H+ + phosphate + Undecaprenyl-diphospho-N-acetylmuramoyl-(N-acetylglucosamine)-L-alanyl-D-isoglutaminyl-L-lysyl-D-alanyl-D-alanine in the cytoplasm. glutamine synthetase (uaaGgla) (EC 6.3.1.2), encoded by AYS11_RS03220.
- Farnesyl diphosphate + 8 Isopentenyl diphosphate => 8 Diphosphate + Undecaprenyl diphosphate in the cytoplasm. Undecaprenyl diphosphate synthase (EC 2.5.1.31), encoded by AYS11_RS06505.
- 2-Octaprenyl-6-methoxy-1,4-benzoquinone + S-Adenosyl-L-methionine => 2-Octaprenyl-3-methyl-6-methoxy-1,4-benzoquinone + S-Adenosyl-L-homocysteine + H+ in the cytoplasm. URFGTT (EC 2.1.1.-), encoded by 992055.3.1608_13.peg.